One subsystem of Model Exported from COBRA Toolbox (emilpaulitz/PCM), a genome-scale metabolic model of Arabidopsis thaliana: 5 reactions and 5 genes.

1. acetyl-CoA:L-serine O-acetyltransferase, EC 2.3.1.30
   [FA0705] CoA 2:0 [Acetyl coenzyme A] + Serine + 0.0040775 prot_Q42588 → O-Acetyl-L-serine + CoA  (chloroplast)
   Genes: SERAT2;1 [At1g55920]
   Rhea 24560, 24561; KEGG R00586; MetaNetX MNXR188826

2. O3-Acetyl-L-serine acetate-lyase (adding hydrogen sulfide), EC 2.5.1.47
   O-Acetyl-L-serine + Hydrogen selenide + 0.0498755 prot_P47999 → Acetate + H+, proton + L-Selenocysteine  (chloroplast)
   Genes: OASB [At2g43750]
   KEGG R03601; MetaNetX MNXR152862

3. O3-Acetyl-L-serine acetate-lyase (adding hydrogen sulfide), EC 2.5.1.47
   O-Acetyl-L-serine + Hydrogen selenide + 0.0516774 prot_O22682 → Acetate + H+, proton + L-Selenocysteine  (chloroplast)
   Genes: CS26 [At3g03630]
   KEGG R03601; MetaNetX MNXR152862

4. acetyl-CoA:L-serine O-acetyltransferase, EC 2.3.1.30
   [FA0705] CoA 2:0 [Acetyl coenzyme A] + Serine + 0.00508583 prot_Q39218 → O-Acetyl-L-serine + CoA  (chloroplast)
   Genes: SERAT2;2 [At3g13110]
   Rhea 24560, 24561; KEGG R00586; MetaNetX MNXR188826

5. selenocystathionine L-homocysteine-lyase (deaminating), EC 4.4.1.13
   H2O, water + L-Selenocystathionine + 0.101879 prot_P53780 → Pyruvate + Selenohomocysteine + Ammonia  (chloroplast)
   Genes: CBL [At3g57050]
   KEGG R04941; MetaNetX MNXR104316

Subsystem: MetaCyc:seleno-amino acid biosynthesis (plants)